Pyruvate metabolism in Acinetobacter baumannii AB TG2023
Subsystem of AGORA2 Acinetobacter baumannii AB TG2023, a genome-scale metabolic model of Acinetobacter baumannii AB TG2023, version 2.01. It holds 18 reactions and 27 genes.

1. aldehyde dehydrogenase (aminoacetaldehyde, nad[c]), EC 1.2.1.3
   Aminoacetaldehyde + H2O + NAD+ <=> Glycine + 2 H+ + NADH  (cytosol)
   Genes: B773_RS0118965 or B773_RS0104840 or B773_RS0115730 or B773_RS0112420 or B773_RS0107805 or B773_RS0115970 or B773_RS0102575

2. acetate kinase, EC 2.7.2.1
   Acetate + ATP <=> Acetyl phosphate + ADP  (cytosol)
   Genes: B773_RS0118595

3. phosphotransacetylase, EC 2.3.1.8
   Acetyl-CoA + phosphate <=> Acetyl phosphate + CoA  (cytosol)
   Genes: B773_RS0109070

4. 2-Oxogluterate synthase, EC 1.2.4.2, 1.8.1.4, 2.3.1.61
   CO2 + NADH + Succinyl-CoA => 2-Oxoglutarate + CoA + NAD+  (cytosol)
   Genes: B773_RS0103960 or B773_RS0103950 or B773_RS0103955

5. alcohol dehydrogenase (glycerol), EC 1.1.1.1
   D-Glyceraldehyde + H+ + NADH <=> Glycerol + NAD+  (cytosol)
   Genes: B773_RS0110055 or B773_RS0118980 or B773_RS0101630 or B773_RS0118050 or B773_RS0104035 or B773_RS0115675

6. L-Lactate dehydrogenase, irreversible
   2 Ferricytochrome c + L-lactate => 2 Ferrocytochrome C + 2 H+ + Pyruvate  (cytosol)
   Genes: B773_RS0116020

7. D-Lactate Dehydrogenase, EC 1.1.1.28
   D-lactate + NAD+ <=> H+ + NADH + Pyruvate  (cytosol)
   Genes: B773_RS0116015

8. pyruvate decarboxylase, EC 4.1.1.1
   H+ + Pyruvate => Acetaldehyde + CO2  (cytosol)
   Genes: B773_RS0115960

9. acetaldehyde dehydrogenase (acetylating), EC 1.2.1.10
   Acetaldehyde + CoA + NAD+ <=> Acetyl-CoA + H+ + NADH  (cytosol)

10. Acetyl-CoA:carbon-dioxide ligase (ADP-forming), EC 6.4.1.2
   Acetyl-CoA + Carboxybiotin-carboxyl-carrier protein => Holocarboxylase (biotin covalent bound to Lys residue of apoC) + Malonyl-CoA  (cytosol)
   Genes: B773_RS0108345 and B773_RS0109610

11. L-Lactate dehydrogenase (ubiquinone), EC 1.1.2.3
   L-lactate + Ubiquinone-8 => Pyruvate + Ubiquinol-8  (cytosol)
   Genes: B773_RS0116020

12. L-Lactate dehydrogenase (menaquinone), EC 1.1.2.3
   L-lactate + Menaquinone 8 => Menaquinol 8 + Pyruvate  (cytosol)
   Genes: B773_RS0116020

13. Malic Enzyme (NADP), EC 1.1.1.40
   L-malate + NADP+ => CO2 + NADPH + Pyruvate  (cytosol)
   Genes: B773_RS0106215

14. phosphoenolpyruvate carboxylase, reversible, EC 4.1.1.31
   H+ + Oxaloacetate + phosphate <=> CO2 + H2O + Phosphoenolpyruvate  (cytosol)
   Genes: B773_RS0110125

15. D-Lactate dehydrogenase irreversible, EC 1.1.2.4, 1.1.2.5
   2 Ferricytochrome c + D-lactate => 2 Ferrocytochrome C + 2 H+ + Pyruvate  (cytosol)
   Genes: B773_RS0116015

16. Hydroxyacylglutathione Hydrolase, EC 3.1.2.6
   H2O + (R)-S-lactoylglutathionate(1-) => Reduced glutathione + H+ + D-lactate  (cytosol)
   Genes: B773_RS0103060

17. Lactoylglutathione Lyase, EC 4.4.1.5
   Reduced glutathione + methylglyoxal => (R)-S-lactoylglutathionate(1-)  (cytosol)
   Genes: B773_RS0115850

18. D-lactate dehydrogenase, EC 1.1.2.4
   D-lactate + Ubiquinone-8 => Pyruvate + Ubiquinol-8  (cytosol)
   Genes: B773_RS0116015